Pathway: Peroxisome - Helicobacter pylori OK113
KEGG pathway hpyo04146
Organism: Helicobacter pylori OK113 (Prokaryotes > Bacteria > Campylobacterota > Helicobacter)
Projected from a reference pathway through KEGG orthologs, so not all of it need apply to this organism.
Class: Cellular Processes > Transport and catabolism

Genes:
  icd (HPOK113_1313): isocitrate dehydrogenase [K00031; EC 1.1.1.42]
  HPOK113_0469: catalase-like protein [K03781; EC 1.11.1.6]
  katA (HPOK113_0884): catalase [K03781; EC 1.11.1.6]
  sodF (HPOK113_1026): iron-dependent superoxide dismutase [K04564; EC 1.15.1.1]
